A KEGG organism pathway
Organism: Cereibacter sphaeroides ATCC 17025 (Prokaryotes > Bacteria > Alphaproteobacteria > Cereibacter)
Derived from the reference map by orthology, which does not show that the pathway is active here.

## Genes
  Rsph17025_4255: hypothetical protein [K00076; EC 1.1.1.159]
  Rsph17025_0546: short-chain dehydrogenase/reductase SDR [K00076; EC 1.1.1.159]
  Rsph17025_4256: hypothetical protein [K00076; EC 1.1.1.159]

This pathway is Secondary bile acid biosynthesis - Cereibacter sphaeroides ATCC 17025.
KEGG pathway rsq00121
Class: Metabolism > Lipid metabolism
